fatty acid beta-oxidation I in an organism or community that the file does not name
Subsystem of L_lactis_NZ9000 (DriesClose/Validation-PaRMMoSaHN), a genome-scale metabolic model of an organism or community that the file does not name. It holds 20 reactions and 2 genes.

reaction | equation | compartment | EC | gene rule | PMID
rxn00598_c0: Succinyl-CoA:acetyl-CoA C-acyltransferase | CoA + 3-Oxoadipyl-CoA => Acetyl-CoA + Succinyl-CoA | cytosol | 2.3.1.9, 2.3.1.16 | KDHFCO_04870 | -
rxn00676_c0: acetyl-CoA:propanoyl-CoA 2-C-acetyltransferase | Acetyl-CoA + Propionyl-CoA <=> CoA + 2-Methylacetoacetyl-CoA | cytosol | 2.3.1.9, 2.3.1.16 | KDHFCO_04870 | -
rxn00874_c0: butanoyl-CoA:acetyl-CoA C-butanoyltransferase | Acetyl-CoA + Butyryl-CoA <=> CoA + 3-Oxohexanoyl-CoA | cytosol | 2.3.1.9, 2.3.1.16 | KDHFCO_04870 | -
rxn02680_c0: Octanoyl-CoA:acetyl-CoA C-acyltransferase | Acetyl-CoA + Octanoyl-CoA <=> CoA + 3-Oxodecanoyl-CoA | cytosol | 2.3.1.9, 2.3.1.16 | KDHFCO_04870 | -
rxn02804_c0: myristoyl-CoA:acetylCoA C-myristoyltransferase | Acetyl-CoA + Myristoyl-CoA <=> CoA + 3-Oxopalmitoyl-CoA | cytosol | 2.3.1.9, 2.3.1.16 | KDHFCO_04870 | -
rxn03243_c0: Decanoyl-CoA:acetyl-CoA C-acyltransferase | Acetyl-CoA + Decanoyl-CoA <=> CoA + 3-Oxododecanoyl-CoA | cytosol | 2.3.1.9, 2.3.1.16 | KDHFCO_04870 | -
rxn03248_c0: Hexanoyl-CoA:acetyl-CoA C-acyltransferase | Acetyl-CoA + Hexanoyl-CoA <=> CoA + 3-Oxooctanoyl-CoA | cytosol | 2.3.1.9, 2.3.1.16 | KDHFCO_04870 | -
rxn03796_c0: rxn03796 | CoA + Benzoyl acetyl-CoA <=> H+ + Acetyl-CoA + Benzoyl-CoA | cytosol | 2.3.1.9, 2.3.1.16 | KDHFCO_04870 | -
rxn05831_c0: Acyl-CoA:acetyl-CoA C-acyltransferase | Acetyl-CoA + Acyl-CoA <=> CoA + 3-Oxoacyl-CoA | cytosol | 2.3.1.9, 2.3.1.16 | KDHFCO_04870 | -
rxn06510_c0: Lauroyl-CoA:acetyl-CoA C-acyltransferase | Acetyl-CoA + Lauroyl-CoA <=> CoA + 3-Oxotetradecanoyl-CoA | cytosol | 2.3.1.9, 2.3.1.16 | KDHFCO_04870 | -
rxn07681_c0: rxn07681 | Acetyl-CoA + OPC6-CoA <=> CoA + 3-Oxo-OPC8-CoA | cytosol | 2.3.1.9, 2.3.1.16 | KDHFCO_04870 | -
rxn07685_c0: rxn07685 | Acetyl-CoA + OPC4-CoA <=> CoA + 3-Oxo-OPC6-CoA | cytosol | 2.3.1.9, 2.3.1.16 | KDHFCO_04870 | -
rxn07689_c0: rxn07689 | Acetyl-CoA + (+)-7-Isojasmonic acid CoA <=> CoA + 3-Oxo-OPC4-CoA | cytosol | 2.3.1.9, 2.3.1.16 | KDHFCO_04870 | -
rxn07727_c0: rxn07727 | Acetyl-CoA + (4Z,7Z,10Z,13Z,16Z,19Z)-Docosahexaenoyl-CoA <=> CoA + (6Z,9Z,12Z,15Z,18Z,21Z)-3-Oxotetracosahexa-6,9,12,15,18,21-enoyl-CoA | cytosol | 2.3.1.9, 2.3.1.16 | KDHFCO_04870 | -
rxn07743_c0: rxn07743 | Acetyl-CoA + (4Z,7Z,10Z,13Z,16Z)-Docosapentaenoyl-CoA <=> CoA + (6Z,9Z,12Z,15Z,18Z)-3-Oxotetracosapenta-6,9,12,15,18-enoyl-CoA | cytosol | 2.3.1.9, 2.3.1.16 | KDHFCO_04870 | -
rxn07880_c0: 7-methyl-3-oxo-6-octenoyl-CoA:acetyl-CoA C-acyltransferase | CoA + 7-Methyl-3-oxo-6-octenoyl-CoA <=> Acetyl-CoA + 5-Methylhex-4-enoyl-CoA | cytosol | 2.3.1.9, 2.3.1.16 | KDHFCO_04870 | -
rxn07884_c0: 3-methylcrotonyl-CoA:acetyl-CoA C-acyltransferase | CoA + 5-Methyl-3-oxo-4-hexenoyl-CoA <=> H+ + Acetyl-CoA + Dimethylacryloyl-CoA | cytosol | 2.3.1.9, 2.3.1.16 | KDHFCO_04870 | -
rxn03288_c0: acetyl-CoA C-acyltransferase, putative / 3-ketoacyl-CoA thiolase, putative | CoA + 3alpha,7alpha-Dihydroxy-5beta-24-oxocholestanoyl-CoA => Propionyl-CoA + Chenodeoxyglycocholoyl-CoA | cytosol | 2.3.1.9, 2.3.1.16 | KDHFCO_04870 | -
rxn08767_c0: 3-ketoacyl-CoA thiolase | CoA + 3-Oxostearoyl-CoA => H+ + Acetyl-CoA + Palmitoyl-CoA | cytosol | 2.3.1.9, 2.3.1.16 | KDHFCO_04870 | -
rxn15510_c0: 3-Hydroxy-2-methylpropanoate:NAD+ oxidoreductase | NAD + (2R)-3-hydroxy-2-methylpropanoate <=> H+ + NADH + (2S)-2-methyl-3-oxopropanoate | cytosol | 1.1.1.31 | KDHFCO_12975 | -